Alternate Carbon and Nitrogen source, Nucleotide Metabolism in an organism or community that the file does not name
Subsystem of SRR9219910.asm1 (Gibbons-Lab/2021_microbiome_course_data), a genome-scale metabolic model of an organism or community that the file does not name. It holds 5 reactions and 2 genes.
The model file names no subsystems; reactions are grouped by the subsystem or pathway that their identifiers have in BiGG, VMH, KEGG or MetaCyc, so a group may be only a fragment of its pathway.

1. Beta ureidopropionase
   3-Ureidoisobutyrate + H2O + 2 H+ => L-3-Amino-isobutanoate + CO2 + Ammonium  (cytosol)

2. Urate oxidase, EC 1.7.3.3
   H2O + O2 + Urate => 5-Hydroxyisourate + Hydrogen peroxide + H+  (cytosol)
   Genes: k141_159_27

3. Hydroxyisourate hydrolase, EC 3.5.2.17
   5-Hydroxyisourate + H2O <=> 5-Hydroxy-2-oxo-4-ureido-2,5-dihydro-1H-imidazole-5-carboxylate  (cytosol)
   Genes: k141_222_5

4. 2 oxo 4 hydroxy 4 carboxy 5 ureidoimidazoline decarboxylase  alltn R producing
   5-Hydroxy-2-oxo-4-ureido-2,5-dihydro-1H-imidazole-5-carboxylate + H+ => Allantoin + CO2  (cytosol)
   Genes: none (spontaneous)

5. Allantoin racemase
   Allantoin (alltn__R_c) <=> Allantoin (alltn_c)  (cytosol)

Genes: k141_222_5, k141_159_27